Path2Models BMID000000141851: Carotenoid biosynthesis
Organism: Opitutus terrae (strain DSM 11246 / PB90-1)
4 reactions and 1 gene.
The model assigns no subsystems; reactions are grouped by the KEGG pathway of their KEGG reaction, so a group may be only a fragment of its pathway. Arrows are two-way because the pipeline did not curate directions.

reaction | equation | compartment | EC | gene rule | PMID
MNXR59715_i: 15-cis-phytoene:acceptor oxidoreductase | all-trans-zeta-carotene + AH2 <-> all-trans-phytofluene + an oxidized electron acceptor | intracellular | 1.3.5.5, 1.3.99.-, 1.3.99.28, 1.3.99.29, 1.3.99.30, 1.3.99.31 | Oter_4135 | -
MNXR59714_i: 15-cis-phytoene:plastoquinone oxidoreductase | all-trans-phytofluene + AH2 <-> all-trans-phytoene + an oxidized electron acceptor | intracellular | 1.3.5.5 | Oter_4135 | -
MNXR36652_i: 15-cis-phytoene:plastoquinone oxidoreductase | 15-cis-phytoene + Plastoquinone <-> 15,9'-di-cis-phytofluene + Plastoquinol | intracellular | 1.3.5.5 | Oter_4135 | -
MNXR36653_i: 15,9'-dicis-phytofluene:plastoquinone oxidoreductase | 9,9',15-tri-cis-zeta-carotene + Plastoquinol <-> 15,9'-di-cis-phytofluene + Plastoquinone | intracellular | 1.3.5.5 | Oter_4135 | -